Valine, leucine and isoleucine degradation in Leisingera methylohalidivorans DSM 14336
Subsystem of KBase model GCF_000511355.1, a genome-scale metabolic model of Leisingera methylohalidivorans DSM 14336. It holds 27 reactions and 35 genes.
The model file names no subsystems; reactions are grouped by the subsystem or pathway that their identifiers have in BiGG, VMH, KEGG or MetaCyc, so a group may be only a fragment of its pathway.

1. Propanoyl-CoA:carbon-dioxide ligase (ADP-forming) (rxn01355_c0), EC 6.4.1.3
   ATP + Propionyl-CoA + H2CO3 -> ADP + Phosphate + H+ + D-methylmalonyl-CoA  (cytosol)
   Genes: METH_RS05895 or METH_RS05860

2. Methylmalonyl-CoA epimerase (rxn01996_c0), EC 5.1.99.1
   L-methylmalonyl-CoA <-> D-methylmalonyl-CoA  (cytosol)
   Genes: METH_RS05905 and METH_RS04920

3. (2S,3S)-3-hydroxy-2-methylbutanoyl-CoA:NAD+ oxidoreductase (rxn02933_c0), EC 1.1.1.178, 1.1.1.35
   NAD + 2-methyl-3-hydroxy-butyryl-CoA <-> NADH + H+ + 2-Methylacetoacetyl-CoA  (cytosol)
   Genes: METH_RS20875 and METH_RS03480 and METH_RS06870 and METH_RS12725

4. acetyl-CoA:propanoyl-CoA 2-C-acetyltransferase (rxn00676_c0), EC 2.3.1.16, 2.3.1.9
   Acetyl-CoA + Propionyl-CoA <-> CoA + 2-Methylacetoacetyl-CoA  (cytosol)
   Genes: METH_RS20165 and METH_RS03410 and METH_RS06880 and METH_RS18270

5. 2-methylpropanoyl-CoA:enzyme N6-(dihydrolipoyl)lysine S-(2-methylpropanoyl)transferase (rxn01925_c0), EC 2.3.1.168
   Dihydrolipoamide + Isobutyryl-CoA <-> CoA + S-(2-Methylpropionyl)-dihydrolipoamide  (cytosol)
   Genes: METH_RS20255

6. rxn07431 (rxn07431_c0), EC 1.2.4.4
   Lipoamide + 2-Methyl-1-hydroxypropyl-TPP <-> TPP + S-(2-Methylpropionyl)-dihydrolipoamide  (cytosol)
   Genes: METH_RS20260 and METH_RS20265 and METH_RS18525

7. rxn07434 (rxn07434_c0), EC 1.2.4.4
   TPP + H+ + 3MOP -> CO2 + 2-Methyl-1-hydroxybutyl-TPP  (cytosol)
   Genes: METH_RS20260 and METH_RS20265 and METH_RS18525

8. rxn07435 (rxn07435_c0), EC 1.2.4.4
   Lipoamide + 2-Methyl-1-hydroxybutyl-TPP <-> TPP + S-(2-Methylbutanoyl)-dihydrolipoamide-E  (cytosol)
   Genes: METH_RS20265 and METH_RS20260 and METH_RS18525

9. rxn07433 (rxn07433_c0), EC 1.2.4.4
   Lipoamide + 3-Methyl-1-hydroxybutyl-TPP <-> TPP + S-(3-Methylbutanoyl)-dihydrolipoamide-E  (cytosol)
   Genes: METH_RS20265 and METH_RS20260 and METH_RS18525

10. rxn07430 (rxn07430_c0), EC 1.2.4.4
   TPP + H+ + 3-Methyl-2-oxobutanoate -> CO2 + 2-Methyl-1-hydroxypropyl-TPP  (cytosol)
   Genes: METH_RS20265 and METH_RS20260 and METH_RS18525

11. rxn07432 (rxn07432_c0), EC 1.2.4.4
   TPP + H+ + 4MOP <-> CO2 + 3-Methyl-1-hydroxybutyl-TPP  (cytosol)
   Genes: METH_RS20265 and METH_RS20260 and METH_RS18525

12. 3-methylbutanoyl-CoA:enzyme N6-(dihydrolipoyl)lysine S-(3-methylbutanoyl)transferase (rxn06586_c0), EC 2.3.1.168
   Dihydrolipoamide + Isovaleryl-CoA <-> CoA + S-(3-Methylbutanoyl)-dihydrolipoamide-E  (cytosol)
   Genes: METH_RS20255

13. (S)-2-methylbutanoyl-CoA:enzyme N6-(dihydrolipoyl)lysine S-(2-methylbutanoyl)transferase (rxn06335_c0), EC 2.3.1.168
   Dihydrolipoamide + 2-Methylbutyryl-CoA <-> CoA + S-(2-Methylbutanoyl)-dihydrolipoamide-E  (cytosol)
   Genes: METH_RS20255

14. (S)-3-Hydroxy-3-methylglutaryl-CoA hydro-lyase (trans-3-methylglutaconyl-CoA-forming) (rxn01504_c0), EC 4.2.1.18
   HMG-CoA <-> H2O + 3-Methylglutaconyl-CoA  (cytosol)
   Genes: METH_RS11615

15. 3-Methylcrotonoyl-CoA:carbon-dioxide ligase (ADP-forming) (rxn02889_c0), EC 6.4.1.4
   ATP + H2CO3 + Dimethylacryloyl-CoA <-> ADP + Phosphate + H+ + 3-Methylglutaconyl-CoA  (cytosol)
   Genes: METH_RS11625 or METH_RS11630

16. L-Isoleucine:2-oxoglutarate aminotransferase (rxn01575_c0), EC 2.6.1.42
   2-Oxoglutarate + L-Isoleucine <-> L-Glutamate + 3MOP  (cytosol)
   Genes: METH_RS19615 and METH_RS19155 and METH_RS03375

17. L-Valine:2-oxoglutarate aminotransferase (rxn00903_c0), EC 2.6.1.42, 2.6.1.6
   2-Oxoglutarate + L-Valine <-> L-Glutamate + 3-Methyl-2-oxobutanoate  (cytosol)
   Genes: METH_RS19615 and METH_RS19155 and METH_RS03375

18. L-Leucine:2-oxoglutarate aminotransferase (rxn00806_c0), EC 2.6.1.42, 2.6.1.6, 2.6.1.67
   2-Oxoglutarate + L-Leucine <-> L-Glutamate + 4MOP  (cytosol)
   Genes: METH_RS19615 and METH_RS19155 and METH_RS03375

19. L-leucine:NAD+ oxidoreductase(deaminating) (rxn00804_c0), EC 1.4.1.9
   H2O + NAD + L-Leucine <-> NADH + NH3 + H+ + 4MOP  (cytosol)
   Genes: METH_RS11060

20. L-Valine:NAD+ oxidoreductase(deaminating) (rxn01045_c0), EC 1.4.1.-, 1.4.1.23, 1.4.1.9
   H2O + NAD + L-Valine <-> NADH + NH3 + H+ + 3-Methyl-2-oxobutanoate  (cytosol)
   Genes: METH_RS11060

21. (S)-3-Hydroxyisobutyryl-CoA hydro-lyase (rxn02949_c0), EC 4.2.1.17
   H2O + Methacrylyl-CoA <-> (S)-3-Hydroxyisobutyryl-CoA  (cytosol)
   Genes: METH_RS08575 and METH_RS04315 and METH_RS01515 and METH_RS09655 and METH_RS05515 and METH_RS03480 and METH_RS20185

22. (S)-3-Hydroxyisobutyryl-CoA hydrolase (rxn03433_c0), EC 3.1.2.4
   H2O + (S)-3-Hydroxyisobutyryl-CoA -> CoA + H+ + 3-Hydroxyisobutyrate  (cytosol)
   Genes: METH_RS08740

23. (2S,3S)-3-Hydroxy-2-methylbutanoyl-CoA hydro-liase (rxn02934_c0), EC 4.2.1.17
   2-methyl-3-hydroxy-butyryl-CoA <-> H2O + Tiglyl-CoA  (cytosol)
   Genes: (METH_RS04315 and METH_RS08575 and METH_RS01515 and METH_RS09655 and METH_RS05515 and METH_RS03480 and METH_RS20185) or METH_RS06870

24. Branched-chain acyl-CoA dehydrogenase (rxn02270_c0), EC 1.3.99.12
   FADH2 + Tiglyl-CoA -> FAD + H+ + 2-Methylbutyryl-CoA  (cytosol)
   Genes: METH_RS08735

25. 3-Methylbutanoyl-CoA:(acceptor) 2,3-oxidoreductase (rxn02866_c0), EC 1.3.8.4, 1.3.99.10, 1.3.99.3
   FADH2 + Dimethylacryloyl-CoA -> FAD + H+ + Isovaleryl-CoA  (cytosol)
   Genes: METH_RS11640

26. L-Alanine:3-oxopropanoate aminotransferase (rxn02925_c0), EC 2.6.1.18
   L-Alanine + 3-Oxo-2-methylpropanoate <-> Pyruvate + L-3-Amino-isobutyrate  (cytosol)
   Genes: METH_RS21360 and METH_RS04275

27. (R)-Methylmalonyl-CoA CoA-carbonylmutase (rxn00602_c0), EC 5.4.99.2
   L-methylmalonyl-CoA <-> Succinyl-CoA  (cytosol)
   Genes: METH_RS05915